De Novo Triacylglycerol Biosynthesis TG(a-25:0/17:0/18:0) (SMP0103456, PW104496)

Organism: Mus musculus
Category: Metabolic

Description
A triglyceride (TG, triacylglycerol, TAG, or triacylglyceride) is an ester derived from glycerol and three fatty acids. Triglycerides are the main constituents of body fat in humans and other animals, as well as vegetable fat. They are also present in the blood to enable the bidirectional transference of adipose fat and blood glucose from the liver, and are a major component of human skin oils (Wikipedia). De novo biosynthesis of triglycerides is also known as the phosphatidic acid pathway, and it is mainly associated with the liver and adipose tissue. All membrane-localized enzymes are coloured dark green in the image. First, dihydroxyacetone phosphate (or glycerone phosphate) from glycolysis is used by the cytosolic enzyme glycerol-3-phosphate dehydrogenase [NAD(+)] to synthesize sn-glycerol 3-phosphate. Second, the mitochondrial outer membrane enzyme glycerol-3-phosphate acyltransferase esterifies an acyl-group to the sn-1 position of sn-glycerol 3-phosphate to form 1-acyl-sn-glycerol 3-phosphate (lysophosphatidic acid or LPA). The next three steps are localized to the endoplasmic reticulum membrane. The enzyme 1-acyl-sn-glycerol-3-phosphate acyltransferase converts LPA into phosphatidic acid (1,2-diacyl-sn-glycerol 3-phosphate) by esterifying an acyl-group to the sn-2 position of the glycerol backbone. Next, magnesium-dependent phosphatidate phosphatase catalyzes the conversion of phosphatidic acid into diacylglycerol. Last, the enzyme diacylglycerol O-acyltransferase synthesizes triacylglycerol from diacylglycerol and a fatty acyl-CoA.

Steps
1. NADH + Dihydroxyacetone phosphate + Hydrogen Ion => NAD + Glycerol 3-phosphate; catalysed by Glycerol-3-phosphate dehydrogenase [NAD(+)], cytoplasmic (Gpd1)
2. Anteisopentacosanoyl-CoA + Glycerol 3-phosphate => Coenzyme A + LPA(a-25:0/0:0); catalysed by Glycerol-3-phosphate acyltransferase 1, mitochondrial (Gpam)
3. Transport: LPA(a-25:0/0:0) [Mitochondrial Outer Membrane] => LPA(a-25:0/0:0) [Endoplasmic Reticulum Membrane]
4. LPA(a-25:0/0:0) + Heptadecanoyl-CoA => Coenzyme A + PA(a-25:0/17:0); catalysed by 1-acyl-sn-glycerol-3-phosphate acyltransferase beta (Agpat2)
5. Water + PA(a-25:0/17:0) => DG(a-25:0/17:0/0:0) + Phosphate; catalysed by Phosphatidate phosphatase LPIN1 (Lpin1)
6. DG(a-25:0/17:0/0:0) + Stearoyl-CoA => Coenzyme A + TG(a-25:0/17:0/18:0); catalysed by Diacylglycerol O-acyltransferase 1 (Dgat1)

Linked pathways
Glycolysis via Dihydroxyacetone phosphate

Proteins
Diacylglycerol O-acyltransferase 1 (Dgat1, Q9Z2A7); Glycerol-3-phosphate acyltransferase 1, mitochondrial (Gpam, Q61586); Phosphatidate phosphatase LPIN1 (Lpin1, Q91ZP3); 1-acyl-sn-glycerol-3-phosphate acyltransferase beta (Agpat2, Q8K3K7); Glycerol-3-phosphate dehydrogenase [NAD(+)], cytoplasmic (Gpd1, P13707)

Metabolites
Anteisopentacosanoyl-CoA; Coenzyme A; DG(a-25:0/17:0/0:0); Dihydroxyacetone phosphate; Glycerol 3-phosphate; Heptadecanoyl-CoA; Hydrogen Ion; LPA(a-25:0/0:0); NAD; NADH; PA(a-25:0/17:0); Phosphate; Stearoyl-CoA; TG(a-25:0/17:0/18:0); Water